Cofactor and Prosthetic Group Biosynthesis, FeS clusters metabolism in an organism or community that the file does not name
Subsystem of universal_model_io (krotlkpt/D_glgC_FBA), a genome-scale metabolic model of an organism or community that the file does not name. It holds 3 reactions.
The model file names no subsystems; reactions are grouped by the subsystem or pathway that their identifiers have in BiGG, VMH, KEGG or MetaCyc, so a group may be only a fragment of its pathway.

1. ISC 2Fe 2S Synthesis
   2 Ferredoxin oxided form 2Fe 2S + 2 Fe2+ + 2 IscS with bound sulfur + IscU scaffold protein => 2 Ferredoxin oxided form 2Fe 2S + 4 H+ + 2 IscS sulfur acceptor protein + IscU with bound [2Fe-2S] cluster  (cytosol)

2. ISC 2Fe 2S Synthesis II
   2 Ferredoxin oxided form 2Fe 2S + 2 Fe2+ + 2 IscS with bound sulfur + IscU with bound [2Fe-2S] cluster => 2 Ferredoxin oxided form 2Fe 2S + 4 H+ + 2 IscS sulfur acceptor protein + IscU with two bound [2Fe-2S] clusters  (cytosol)

3. ISC 4Fe 4S Reduction
   2 Ferredoxin oxided form 2Fe 2S + 4 H+ + IscU with two bound [2Fe-2S] clusters => 2 Ferredoxin oxided form 2Fe 2S + IscU with bound [4Fe-4S] cluster  (cytosol)